AGORA 1.03 Clostridium spiroforme DSM 1552, a genome-scale metabolic model of Clostridium spiroforme DSM 1552: subsystems with one or two reactions

Tropane, piperidine and pyridine alkaloid biosynthesis
- L-allysine -> H2O + H+ + 1-piperideine-6-carboxylate in the cytosol. 2-Aminoadipate 6-semialdehyde (EC 1.2.1.31, 1.4.1.18), no gene assigned.

Fatty acid oxidation
- acyl carrier protein + Acetyl-CoA <-> Acetyl-ACP + CoA in the cytosol. Acetyl Coenzyme A Acp Transacylase (EC 2.3.1.-, 2.3.1.179, 2.3.1.180), encoded by 428126.7.peg.1948 and 428126.7.peg.1953.
- acyl carrier protein + Malonyl-CoA <-> CoA + Malonyl-[acyl-carrier protein] in the cytosol. Malonyl Coenzyme A-Acp Transacylase (EC 2.3.1.-, 2.3.1.0, 2.3.1.39), encoded by 428126.7.peg.1950.

Phosphonate and phosphinate metabolism
- (2-Aminoethyl)phosphonate + pyruvate -> L-alanine + Phosphonoacetaldehyde in the cytosol. 2 aminoethylphosphonate pyruvate transaminase, encoded by 428126.7.peg.1213.

Glutathione metabolism
- L-cysteinylglycine + H2O -> L-cysteine + Glycine in the cytosol. Alanyl Aminopeptidase (Cys-Gly) (EC 3.4.11.1, 3.4.11.2, 3.4.11.23), encoded by 428126.7.peg.1444 or 428126.7.peg.2288 or 428126.7.peg.92.

Nitrogen metabolism
- Carbamate + 2 H+ <-> CO2 + Ammonium in the cytosol. carbamate hydro-lyase, no gene assigned.

Benzoate degradation
- 2-Carboxy-2,5-dihydro-5-oxofuran-2-acetate + H+ -> 5-Oxo-4,5-dihydrofuran-2-acetate + CO2 in the cytosol. 4-carboxymuconolactone decarboxylase (EC 4.1.1.44), encoded by 428126.7.peg.155 or 428126.7.peg.1658 or 428126.7.peg.1813.

Heme synthesis
- Coproporphyrinogen III + 2 H+ + O2 -> 2 CO2 + 2 H2O + Protoporphyrinogen IX in the cytosol. Coproporphyrinogen Oxidase (O2 Required) (EC 1.3.3.3), encoded by 428126.7.peg.698.

Cholesterol metabolism
- Dimethylallyl diphosphate + Isopentenyl diphosphate -> Geranyl diphosphate + Diphosphate in the cytosol. Dimethylallyltranstransferase (EC 2.5.1.1), encoded by 428126.7.peg.1152.
- Geranyl diphosphate + Isopentenyl diphosphate -> Farnesyl diphosphate + Diphosphate in the cytosol. Geranyltranstransferase (EC 2.5.1.10), encoded by 428126.7.peg.1152.

Nucleotide sugar metabolism
- dTTP + D-Glucose 1-phosphate + H+ -> dTDP-glucose(2-) + Diphosphate in the cytosol. Glucose-1-Phosphate Thymidylyltransferase (EC 2.7.7.24), encoded by 428126.7.peg.2174.
- dTDP-glucose(2-) -> dTDP-4-dehydro-6-deoxy-alpha-D-glucose(2-) + H2O in the cytosol. DTDPglucose 4, 6-Dehydratase (EC 4.2.1.46), encoded by 428126.7.peg.2172.

tRNA Charging
- ATP + L-glutamate(1-) + tRNA (Glu) -> AMP + L-Glutamyl-tRNA(Glu) + Diphosphate in the cytosol. Glutamyl-tRNA synthetase (EC 6.1.1, 6.1.1.17, 6.1.1.24), encoded by 428126.7.peg.1242 or 428126.7.peg.708.

Miscellaneous
- CO2 + H2O <-> H+ + Bicarbonate in the cytosol. Carboxylic Acid Dissociation, no gene assigned.

Chloroalkane and chloroalkene degradation
- acetaldehyde + CO2 -> H+ + 3-oxopropanoate in the cytosol. 3-oxopropanoate synthase, no gene assigned.

Propanoate metabolism
- 2-Oxobutanoate + CoA -> Formate + Propanoyl-CoA in the cytosol. 2-Oxobutanoate formate lyase (EC 2.3.1, 2.3.1.54), encoded by 428126.7.peg.145 or 428126.7.peg.2084 or 428126.7.peg.382 or 428126.7.peg.667.
- ADP + Propanoyl phosphate <-> ATP + propionate in the cytosol. Propionate kinase (EC 2.7.2.15), encoded by 428126.7.peg.1592 and 428126.7.peg.70.

Aminophosphonate metabolism
- H2O + Phosphonoacetaldehyde -> acetaldehyde + phosphate in the cytosol. phosphonoacetaldehyde hydrolase, encoded by 428126.7.peg.1212.

Oxidative phosphorylation
- H2O + Diphosphate -> H+ + 2 phosphate in the cytosol. Inorganic Diphosphatase (EC 3.6.1.1), encoded by 428126.7.peg.1496.

Others
- 5-Hydroxyisourate + H2O <-> (R)-Allantoin + CO2 in the cytosol. RE3351C, no gene assigned.

Selenoamino acid metabolism
- ATP + H2O + Selenide -> AMP + phosphate + Selenophosphate in the cytosol. Selenophosphate Synthase (EC 2.7.9.3), encoded by 428126.7.peg.1346.

Plant polysaccharide degradation
- H2O + Sucrose -> D-Fructose + D-glucose in the cytosol. sucrose hydrolyzing enzyme (EC 2.4.1.10, 2.4.1.4, 2.4.1.9), no gene assigned.

Lipopolysaccharide biosynthesis
- dTDP-4-dehydro-6-deoxy-L-mannose(2-) + H+ + NADPH <-> dTDP-L-rhamnose + NADP+ in the cytosol. dTDP-4-dehydrorhamnose reductase, reversible, encoded by 428126.7.peg.2152.

ROS detoxification
- Hydrogen peroxide + Reduced thioredoxin -> 2 H2O + Oxidized thioredoxin in the cytosol. hydrogen peroxide reductase (thioredoxin) (EC 1.11.1.15, 1.11.1.16), encoded by 428126.7.peg.982.

Sulfur metabolism
- H+ + NADPH + Oxidized thioredoxin <-> NADP+ + Reduced thioredoxin in the cytosol. Thioredoxin reductase (EC 1.8.1.9), encoded by 428126.7.peg.2083.

Unassigned
- D-Glyceraldehyde + H2O + NAD+ <-> D-glycerate + 2 H+ + NADH in the cytosol. D-Glyceraldehyde:NAD+ Oxidoreductase Ec:1.2.1.3, encoded by 428126.7.peg.783.
- ATP + D-glycerate -> 3-Phospho-D-glycerate + ADP + H+ in the cytosol. ATP:(R)-Glycerate 3-Phosphotransferase Ec:2.7.1.31, encoded by 428126.7.peg.1643.